One subsystem of AGORA2 Escherichia coli DEC12C, a genome-scale metabolic model of Escherichia coli DEC12C, version 2.01: 35 reactions and 62 genes.

reaction | equation | compartment | EC | gene rule | PMID
6-phospho-beta-glucosidase | H2O + Salicin 6-phosphate => 2-(Hydroxymethyl)phenol + D-Glucose 6-phosphate | cytosol | 3.2.1.86 | BC87_RS07545 or WP_000012623.1 or WP_001436943.1 or BC87_RS15095 or WP_001342496.1 or WP_000643211.1 or BC87_RS03350 or WP_000078722.1 | -
alpha-D-Glucose 6-phosphate ketol-isomerase | D-Glucose 6-phosphate <=> beta-D-glucose 6-phosphate | cytosol | 5.3.1.9 | WP_000790009.1 or BC87_RS23850 | -
beta-D-Glucose 6-phosphate ketol-isomerase | beta-D-glucose 6-phosphate <=> D-Fructose 6-phosphate | cytosol | 5.3.1.9 | BC87_RS23850 or WP_000790009.1 | -
Phosphofructokinase | ATP + D-Fructose 6-phosphate => ADP + D-Fructose 1,6-bisphosphate + H+ | cytosol | 2.7.1.11 | 868193.3.2473_23.peg or 868193.3.5179_22.peg | -
Fructose-Bisphosphate Aldolase | D-Fructose 1,6-bisphosphate <=> Dihydroxyacetone phosphate + Glyceraldehyde 3-phosphate | cytosol | 4.1.2.13 | 868193.3.3056_4.peg or 868193.3.4089_5.peg or 868193.3.4696_5.peg | -
Triose-Phosphate Isomerase | Dihydroxyacetone phosphate <=> Glyceraldehyde 3-phosphate | cytosol | 5.3.1.1 | 868193.3.5182_45.peg | -
Glyceraldehyde-3-Phosphate Dehydrogenase | Glyceraldehyde 3-phosphate + NAD+ + phosphate <=> 3-Phospho-D-glyceroyl phosphate + H+ + NADH | cytosol | 1.2.1.12, 1.2.1.59 | 868193.3.2128_11.peg | -
Acylphosphatase | 3-Phospho-D-glyceroyl phosphate + H2O => 3-Phospho-D-glycerate + H+ + phosphate | cytosol | 3.6.1.7 | BC87_RS18115 | -
Phosphoglycerate Kinase | 3-Phospho-D-glycerate + ATP <=> 3-Phospho-D-glyceroyl phosphate + ADP | cytosol | 2.7.2.3 | 868193.3.4090_30.peg | -
Phosphoglycerate Mutase | D-Glycerate 2-phosphate <=> 3-Phospho-D-glycerate | cytosol | 5.4.2.1, 5.4.2.11, 5.4.2.12 | 868193.3.1337_33.peg or 868193.3.5676_33.peg | -
Fructose-Bisphosphatase | D-Fructose 1,6-bisphosphate + H2O => D-Fructose 6-phosphate + phosphate | cytosol | 3.1.3.11 | 868193.3.4099_10.peg or 868193.3.5188_10.peg or 868193.3.5536_8.peg | -
Glucose-6-Phosphate Isomerase | D-Glucose 6-phosphate <=> D-Fructose 6-phosphate | cytosol | 5.3.1.9 | 868193.3.301_27.peg | -
Phosphoglucomutase | D-Glucose 1-phosphate <=> D-Glucose 6-phosphate | cytosol | 5.4.2.2, 5.4.2.5, 5.4.2.8 | BC87_RS19615 | -
Salicin 6 phosphate glucohydrolase | H2O + Salicin 6-phosphate => 2-(Hydroxymethyl)phenol + beta-D-glucose 6-phosphate | cytosol | 3.2.1.86 | BC87_RS08595 or (WP_000078722.1 or BC87_RS03350 or WP_001342496.1 or BC87_RS15095 or WP_000643211.1 or WP_001436943.1 or BC87_RS07545 or WP_000012623.1) or (WP_001436943.1 or BC87_RS07545 or WP_000012623.1 or BC87_RS03350 or WP_000078722.1 or WP_001342496.1 or BC87_RS15095 or WP_000643211.1) | -
Arbutin 6-phosphate glucohydrolase | Arbutin 6-phosphate + H2O => D-Glucose 6-phosphate + Hydroquinone | cytosol | 3.2.1.86 | WP_000643211.1 or BC87_RS15095 or WP_001342496.1 or WP_000078722.1 or BC87_RS03350 or WP_000012623.1 or BC87_RS07545 or WP_001436943.1 | -
Arbutin 6-phosphate glucohydrolase | Arbutin 6-phosphate + H2O => beta-D-glucose 6-phosphate + Hydroquinone | cytosol | 3.2.1.86 | BC87_RS08595 or (WP_001436943.1 or BC87_RS07545 or WP_000012623.1 or BC87_RS03350 or WP_000078722.1 or BC87_RS15095 or WP_001342496.1 or WP_000643211.1) or (BC87_RS03350 or WP_000078722.1 or WP_001342496.1 or BC87_RS15095 or WP_000643211.1 or WP_001436943.1 or BC87_RS07545 or WP_000012623.1) | -
alcohol dehydrogenase (ethanol) | Ethanol + NAD+ <=> Acetaldehyde + H+ + NADH | cytosol | 1.1.1.1, 1.1.1.71 | (BC87_RS16705 or BC87_RS21430 or BC87_RS04035 or BC87_RS15575 or WP_000855625.1 or BC87_RS00530) or (BC87_RS16705 or WP_000855625.1 or BC87_RS00530 or BC87_RS15575 or BC87_RS04035 or BC87_RS21430) | -
Aldehyde Dehydrogenase (Acetaldehyde, NAD) | Acetaldehyde + H2O + NAD+ => Acetate + 2 H+ + NADH | cytosol | 1.2.1.3, 1.2.1.5 | WP_000115948.1 or WP_000153502.1 or WP_000183978.1 | -
Acetyl Coenzyme A Synthetase | Acetate + ATP + CoA => Acetyl-CoA + AMP + Diphosphate | cytosol | 6.2.1.1 | WP_000078239.1 or BC87_RS01610 | -
pyruvate dehydrogenase (dihydrolipoamide) reversible | S-Acetyldihydrolipoamide + CoA <=> Acetyl-CoA + dihydrolipoamide | cytosol | 2.3.1.12 | BC87_RS22660 | -
pyruvate dehydrogenase (dihydrolipoamide dehydrogenase) | dihydrolipoamide + NAD+ => H+ + lipoamide + NADH | cytosol | 1.8.1.4 | BC87_RS22655 or BC87_RS22655 or BC87_RS21555 | -
aldehyde dehydrogenase D glyceraldehyde NAD | D-Glyceraldehyde + H2O + NAD+ => D-glycerate + 2 H+ + NADH | cytosol | - | WP_000115948.1 or WP_000183978.1 or WP_000153502.1 | -
6-phospho-beta-glucosidase | 6-Phospho-beta-D-glucosyl-(1,4)-D-glucose + H2O => D-Glucose 6-phosphate + D-glucose | cytosol | 3.2.1.86 | (WP_001436943.1 or WP_000012623.1 or BC87_RS07545 or WP_000078722.1 or BC87_RS03350 or WP_000643211.1 or BC87_RS15095 or WP_001342496.1) or (WP_001342496.1 or BC87_RS15095 or WP_000643211.1 or BC87_RS03350 or WP_000078722.1 or BC87_RS07545 or WP_000012623.1 or WP_001436943.1) | -
aldose 1-epimerase (glucose), reversible | beta D-glucose <=> D-glucose | cytosol | 5.1.3.3 | (WP_001167553.1 or BC87_RS19295) or BC87_RS19280 | -
Hexokinase (D-Glucose:ATP) | ATP + D-glucose => ADP + D-Glucose 6-phosphate + H+ | cytosol | 2.7.1.1, 2.7.1.2 | BC87_RS10440 or WP_000170346.1 | -
Enolase | D-Glycerate 2-phosphate <=> H2O + Phosphoenolpyruvate | cytosol | 4.2.1.11 | 868193.3.3886_3.peg | -
Pyruvate Kinase | ADP + H+ + Phosphoenolpyruvate => ATP + Pyruvate | cytosol | 2.7.1.40 | 868193.3.2423_36.peg or 868193.3.2424_36.peg or 868193.3.2630_36.peg | -
L-Lactate Dehydrogenase | L-lactate + NAD+ <=> H+ + NADH + Pyruvate | cytosol | 1.1.1.27 | BC87_RS03945 or BC87_RS03945 | -
phosphoenolpyruvate synthase | ATP + H2O + Pyruvate => AMP + 2 H+ + Phosphoenolpyruvate + phosphate | cytosol | 2.7.9.2 | BC87_RS14435 or WP_000069364.1 | -
fructose-1-phosphate kinase | ATP + D-Fructose 1-phosphate => ADP + D-Fructose 1,6-bisphosphate + H+ | cytosol | 2.7.1.56 | ((WP_000091263.1 or BC87_RS11385) and unknown gene) or (BC87_RS19290 or WP_000053415.1) | -
Glucose-1-phosphatase, irreversible | D-Glucose 1-phosphate + H2O => D-glucose + phosphate | cytosol | - | BC87_RS17835 | -
glucose-1-phosphate adenylyltransferase | ATP + D-Glucose 1-phosphate + H+ => ADP alpha-D-glucoside(2-) + Diphosphate | cytosol | 2.7.7.27 | unknown gene and (BC87_RS04895 or WP_000253975.1) | -
ATPD-glucose 6-phosphotransferase | ATP + beta D-glucose => ADP + beta-D-glucose 6-phosphate + H+ | cytosol | 2.7.1.1 | BC87_RS10440 or WP_000170346.1 | -
3-Phospho-D-erythronate hydro-lyase | 3-Phospho-D-erythronate <=> H2O + Phosphoenol-4-deoxy-3-tetrulosonate | cytosol | - | WP_001255609.1 or BC87_RS10980 | -
Phosphofructokinase | ATP + D-Tagatose 6-phosphate => ADP + H+ + D-Tagatose 1,6-biphosphate | cytosol | 2.7.1.11 | (unknown gene and (BC87_RS11385 or WP_000091263.1)) or (WP_000053415.1 or BC87_RS19290) | -

Subsystem: Glycolysis/gluconeogenesis